GCA_900537995.1 (dienerlab/2026_strain_course): adenosine nucleotides degradation II
Organism: an organism or community that the file does not name
13 reactions and 2 genes.

- H2O + H+ + Adenosine → NH3 + Inosine in the cytosol. Adenosine aminohydrolase (EC 3.5.4.4), no gene assigned. KEGG R01560; MetaNetX MNXR95432.
- Phosphate + Inosine ⇌ Ribose 1-phosphate + HYXN in the cytosol. inosine:phosphate alpha-D-ribosyltransferase (EC 2.4.2.1), encoded by LR027880_1_1562. KEGG R01863; MetaNetX MNXR103347.
- Phosphate + Deoxyinosine ⇌ HYXN + deoxyribose-1-phosphate in the cytosol. Deoxyinosine:orthophosphate ribosyltransferase (EC 2.4.2.2, 2.4.2.4), encoded by LR027880_1_1562 or LR027880_1_1924. KEGG R02748; MetaNetX MNXR103348.
- Phosphate + Deoxyguanosine ⇌ Guanine + deoxyribose-1-phosphate in the cytosol. Deoxyguanosine:orthophosphate ribosyltransferase (EC 2.4.2.2, 2.4.2.4), encoded by LR027880_1_1562 or LR027880_1_1924. KEGG R01969; MetaNetX MNXR103346.
- Phosphate + Guanosine ⇌ Ribose 1-phosphate + Guanine in the cytosol. guanosine:phosphate alpha-D-ribosyltransferase (EC 2.4.2.1), encoded by LR027880_1_1562. KEGG R02147; MetaNetX MNXR103345.
- Phosphate + Adenosine ⇌ Ribose 1-phosphate + Adenine in the cytosol. Adenosine:phosphate alpha-D-ribosyltransferase (EC 2.4.2.1), encoded by LR027880_1_1562. KEGG R01561; MetaNetX MNXR103343.
- Phosphate + Deoxyadenosine ⇌ Adenine + deoxyribose-1-phosphate in the cytosol. Deoxyadenosine:orthophosphate ribosyltransferase (EC 2.4.2.1), encoded by LR027880_1_1562. KEGG R02557; MetaNetX MNXR103344.
- Phosphate + Deoxyuridine ⇌ Uracil + deoxyribose-1-phosphate in the cytosol. deoxyuridine:orthophosphate 2-deoxy-D-ribosyltransferase (EC 2.4.2.2, 2.4.2.4), encoded by LR027880_1_1562 or LR027880_1_1924. KEGG R02484; MetaNetX MNXR97818.
- Phosphate + Nebularine ⇌ Ribose 1-phosphate + Purine in the cytosol. purine-nucleoside:phosphate ribosyltransferase (EC 2.4.2.1), encoded by LR027880_1_1562. KEGG R08368; MetaNetX MNXR103350.
- Phosphate + N-Ribosylnicotinamide → H+ + Ribose 1-phosphate + Nicotinamide in the cytosol. N-Ribosylnicotinamide:orthophosphate ribosyltransferase (EC 2.4.2.1), encoded by LR027880_1_1562. KEGG R02294; MetaNetX MNXR103048.
- Phosphate + Nicotinate D-ribonucleoside → H+ + Ribose 1-phosphate + Niacin in the cytosol. Nicotinate D-ribonucleoside:orthophosphate ribosyltransferase (EC 2.4.2.1), encoded by LR027880_1_1562. KEGG R02295; MetaNetX MNXR102011.
- Phosphate + Xanthosine → Ribose 1-phosphate + XAN in the cytosol. Xanthosine:orthophosphate ribosyltransferase (EC 2.4.2.1), encoded by LR027880_1_1562. KEGG R02297; MetaNetX MNXR103349.
- H2O + H+ + Deoxyadenosine → NH3 + Deoxyinosine in the cytosol. Deoxyadenosine aminohydrolase (EC 3.5.4.4), no gene assigned. KEGG R02556; MetaNetX MNXR97076.